Riboflavin metabolism in Mycoplasmoides pneumoniae 39443
Subsystem of 1263761.3 (emmamglass/Bacterial_Pathogens_GENRE_Database), a genome-scale metabolic model of Mycoplasmoides pneumoniae 39443. It holds 4 reactions and 5 genes.
The model file names no subsystems; reactions are grouped by the subsystem or pathway that their identifiers have in BiGG, VMH, KEGG or MetaCyc, so a group may be only a fragment of its pathway.
Gene identifiers with a prefix, such as mpn:MPN158, appear to be sequence matches in KEGG and can belong to other species.

- Riboflavin + ATP <=> FMN + ADP in the cytosol. ATP:riboflavin 5'-phosphotransferase (EC 2.7.1.26), encoded by mpn:MPN158.
- ATP + FMN => FAD + PPi in the cytosol. ATP:FMN adenylyltransferase (EC 2.7.7.2), encoded by mpn:MPN158.
- 5-Amino-6--5-phosphoribitylaminouracil + H2O => 4--1-D-Ribitylamino-5-aminouracil + Phosphate in the cytosol. 5-amino-6-(5-phosphoribitylamino)uracil phosphatase (EC 3.1.3.-, 3.1.3.104), encoded by aaxa:NCTC10138_00731 or clt:CM240_0372 or tap:GZ22_01095 or mgly:NCTC10194_00455.
- FAD + H2O => FMN + AMP + 2 H+ in the cytosol. FAD nucleotidohydrolase (EC 3.6.1.18, 3.6.1.9), no gene assigned.

Genes: mpn:MPN158, aaxa:NCTC10138_00731, clt:CM240_0372, tap:GZ22_01095, mgly:NCTC10194_00455